One subsystem of AGORA2 Escherichia coli PA25, a genome-scale metabolic model of Escherichia coli PA25, version 2.01: 126 reactions and 10 genes.

1. 2-methylpropionyl-ACPmalonyl-[acyl-carrier-protein] C-acyltransferase (decarboxylating), EC 2.3.1.41
   2-methylpropionyl-ACP,isobutyryl-ACP + H+ + Malonyl-[acyl-carrier protein] → 4-methyl-3-oxo-pentanoyl-ACP + acyl carrier protein + CO2  (cytosol)
   Genes: ECPA25_RS19270 and (ECPA25_RS20025 or ECPA25_RS19250)

2. 4-methyl-3-oxo-pentanoyl-ACPNADP+ oxidoreductase, EC 1.1.1.100
   4-methyl-3-oxo-pentanoyl-ACP + H+ + NADPH ⇌ 4-methyl-3-hydroxy-pentanoyl-ACP + NADP+  (cytosol)
   Genes: ECPA25_RS20045 or ECPA25_RS19260

3. 3-methylbutanoyl-ACPmalonyl-[acyl-carrier-protein] C-acyltransferase (decarboxylating), EC 2.3.1.41
   3-methylbutanoyl-ACP,isovaleryl-ACP + H+ + Malonyl-[acyl-carrier protein] → 5-methyl-3-oxo-hexanoyl-ACP + acyl carrier protein + CO2  (cytosol)
   Genes: (ECPA25_RS19250 or ECPA25_RS20025) and ECPA25_RS19270

4. 5-methyl-3-oxo-hexanoyl-ACPNADP+ oxidoreductase, EC 1.1.1.100
   5-methyl-3-oxo-hexanoyl-ACP + H+ + NADPH ⇌ 5-methyl-3-hydroxy-hexanoyl-ACP + NADP+  (cytosol)
   Genes: ECPA25_RS19260 or ECPA25_RS20045

5. 5-methyl-3-hydroxy-hexanoyl-ACP hydro-lyase, EC 4.2.1.59
   5-methyl-3-hydroxy-hexanoyl-ACP → 5-methyl-trans-hex-2-enoyl-ACP + H2O  (cytosol)

6. 5-methyl-trans-hex-2-enoyl-ACPNAD+ oxidoreductase (A-specific), EC 1.3.1.9
   5-methyl-trans-hex-2-enoyl-ACP + H+ + NADH → 5-methyl-hexanoyl-ACP + NAD+  (cytosol)
   Genes: ECPA25_RS17320

7. 5-methyl-hexanoyl-ACPmalonyl-[acyl-carrier-protein] C-acyltransferase (decarboxylating), EC 2.3.1.41
   5-methyl-hexanoyl-ACP + H+ + Malonyl-[acyl-carrier protein] → 7-methyl-3-oxo-octanoyl-ACP + acyl carrier protein + CO2  (cytosol)
   Genes: (ECPA25_RS19250 or ECPA25_RS20025) and ECPA25_RS19270

8. 7-methyl-3-oxo-octanoyl-ACPNADP+ oxidoreductase, EC 1.1.1.100
   7-methyl-3-oxo-octanoyl-ACP + H+ + NADPH ⇌ 7-methyl-3-hydroxy-octanoyl-ACP + NADP+  (cytosol)
   Genes: ECPA25_RS20045 or ECPA25_RS19260

9. 7-methyl-3-hydroxy-octanoyl-ACP hydro-lyase, EC 4.2.1.59
   7-methyl-3-hydroxy-octanoyl-ACP → 7-methyl-trans-oct-2-enoyl-ACP + H2O  (cytosol)

10. 7-methyl-trans-oct-2-enoyl-ACPNAD+ oxidoreductase (A-specific), EC 1.3.1.9
   7-methyl-trans-oct-2-enoyl-ACP + H+ + NADH → 7-methyl-octanoyl-ACP + NAD+  (cytosol)
   Genes: ECPA25_RS17320

11. 7-methyl-octanoyl-ACPmalonyl-[acyl-carrier-protein] C-acyltransferase (decarboxylating), EC 2.3.1.41
   7-methyl-octanoyl-ACP + H+ + Malonyl-[acyl-carrier protein] → 9-methyl-3-oxo-decanoyl-ACP + acyl carrier protein + CO2  (cytosol)
   Genes: (ECPA25_RS20025 or ECPA25_RS19250) and ECPA25_RS19270

12. 9-methyl-3-oxo-decanoyl-ACPNADP+ oxidoreductase, EC 1.1.1.100
   9-methyl-3-oxo-decanoyl-ACP + H+ + NADPH ⇌ 9-methyl-3-hydroxy-decanoyl-ACP + NADP+  (cytosol)
   Genes: ECPA25_RS19260 or ECPA25_RS20045

13. 9-methyl-3-hydroxy-decanoyl-ACP hydro-lyase, EC 4.2.1.59
   9-methyl-3-hydroxy-decanoyl-ACP → 9-methyl-trans-dec-2-enoyl-ACP + H2O  (cytosol)

14. 9-methyl-trans-dec-2-enoyl-ACPNAD+ oxidoreductase (A-specific), EC 1.3.1.9
   9-methyl-trans-dec-2-enoyl-ACP + H+ + NADH → 9-methyl-decanoyl-ACP + NAD+  (cytosol)
   Genes: ECPA25_RS17320

15. 9-methyl-decanoyl-ACPmalonyl-[acyl-carrier-protein] C-acyltransferase (decarboxylating), EC 2.3.1.41
   9-methyl-decanoyl-ACP + H+ + Malonyl-[acyl-carrier protein] → 11-methyl-3-oxo-dodecanoyl-ACP + acyl carrier protein + CO2  (cytosol)
   Genes: (ECPA25_RS19250 or ECPA25_RS20025) and ECPA25_RS19270

16. 11-methyl-3-oxo-dodecanoyl-ACPNADP+ oxidoreductase, EC 1.1.1.100
   11-methyl-3-oxo-dodecanoyl-ACP + H+ + NADPH ⇌ 11-methyl-3-hydroxy-dodecanoyl-ACP + NADP+  (cytosol)
   Genes: ECPA25_RS19260 or ECPA25_RS20045

17. 11-methyl-3-hydroxy-dodecanoyl-ACP hydro-lyase, EC 4.2.1.59
   11-methyl-3-hydroxy-dodecanoyl-ACP → 11-methyl-trans-dodec-2-enoyl-ACP + H2O  (cytosol)

18. 11-methyl-trans-dodec-2-enoyl-ACPNAD+ oxidoreductase (A-specific), EC 1.3.1.9
   11-methyl-trans-dodec-2-enoyl-ACP + H+ + NADH → 11-methyl-dodecanoyl-ACP + NAD+  (cytosol)
   Genes: ECPA25_RS17320

19. 11-methyl-dodecanoyl-ACPmalonyl-[acyl-carrier-protein] C-acyltransferase (decarboxylating), EC 2.3.1.41
   11-methyl-dodecanoyl-ACP + H+ + Malonyl-[acyl-carrier protein] → 13-methyl-3-oxo-tetra-decanoyl-ACP + acyl carrier protein + CO2  (cytosol)
   Genes: ECPA25_RS19270 and (ECPA25_RS20025 or ECPA25_RS19250)

20. 13-methyl-3-oxo-tetra-decanoyl-ACPNADP+ oxidoreductase, EC 1.1.1.100
   13-methyl-3-oxo-tetra-decanoyl-ACP + H+ + NADPH ⇌ 13-methyl-3-hydroxy-tetra-decanoyl-ACP + NADP+  (cytosol)
   Genes: ECPA25_RS19260 or ECPA25_RS20045

21. 13-methyl-3-hydroxy-tetra-decanoyl-ACP hydro-lyase, EC 4.2.1.59
   13-methyl-3-hydroxy-tetra-decanoyl-ACP → 13-methyl-trans-tetra-dec-2-enoyl-ACP + H2O  (cytosol)

22. 13-methyl-trans-tetra-dec-2-enoyl-ACPNAD+ oxidoreductase (A-specific), EC 1.3.1.9
   13-methyl-trans-tetra-dec-2-enoyl-ACP + H+ + NADH → 13-methyl-tetra-decanoyl-ACP + NAD+  (cytosol)
   Genes: ECPA25_RS17320

23. 13-methyl-tetra-decanoyl-ACPmalonyl-[acyl-carrier-protein] C-acyltransferase (decarboxylating), EC 2.3.1.41
   13-methyl-tetra-decanoyl-ACP + H+ + Malonyl-[acyl-carrier protein] → 15-methyl-3-oxo-hexa-decanoyl-ACP + acyl carrier protein + CO2  (cytosol)
   Genes: ECPA25_RS19270 and (ECPA25_RS19250 or ECPA25_RS20025)

24. 15-methyl-3-oxo-hexa-decanoyl-ACPNADP+ oxidoreductase, EC 1.1.1.100
   15-methyl-3-oxo-hexa-decanoyl-ACP + H+ + NADPH ⇌ 15-methyl-3-hydroxy-hexa-decanoyl-ACP + NADP+  (cytosol)
   Genes: ECPA25_RS19260 or ECPA25_RS20045

25. 15-methyl-3-hydroxy-hexa-decanoyl-ACP hydro-lyase, EC 4.2.1.59
   15-methyl-3-hydroxy-hexa-decanoyl-ACP → 15-methyl-trans-hexa-dec-2-enoyl-ACP + H2O  (cytosol)

26. 15-methyl-trans-hexa-dec-2-enoyl-ACPNAD+ oxidoreductase (A-specific), EC 1.3.1.9
   15-methyl-trans-hexa-dec-2-enoyl-ACP + H+ + NADH → 15-methyl-hexa-decanoyl-ACP + NAD+  (cytosol)
   Genes: ECPA25_RS17320

27. 4-methyl-3-oxo-hexanoyl-ACPmalonyl-[acyl-carrier-protein] C-acyltransferase (decarboxylating), EC 2.3.1.41
   2-methylbutanoyl-ACP,2-methylbutyryl-ACP + H+ + Malonyl-[acyl-carrier protein] → 4-methyl-3-oxo-hexanoyl-ACP + acyl carrier protein + CO2  (cytosol)
   Genes: (ECPA25_RS20025 or ECPA25_RS19250) and ECPA25_RS19270

28. 4-methyl-3-oxo-hexanoyl-ACPNADP+ oxidoreductase, EC 1.1.1.100
   4-methyl-3-oxo-hexanoyl-ACP + H+ + NADPH ⇌ 4-methyl-3-hydroxy-hexanoyl-ACP + NADP+  (cytosol)
   Genes: ECPA25_RS19260 or ECPA25_RS20045

29. 4-methyl-3-hydroxy-hexanoyl-ACP hydro-lyase, EC 4.2.1.59
   4-methyl-3-hydroxy-hexanoyl-ACP → 4-methyl-trans-hex-2-enoyl-ACP + H2O  (cytosol)

30. 4-methyl-trans-hex-2-enoyl-ACPNAD+ oxidoreductase (A-specific), EC 1.3.1.9
   4-methyl-trans-hex-2-enoyl-ACP + H+ + NADH → 4-methyl-hexanoyl-ACP + NAD+  (cytosol)
   Genes: ECPA25_RS17320

31. 4-methyl-hexanoyl-ACPmalonyl-[acyl-carrier-protein] C-acyltransferase (decarboxylating), EC 2.3.1.41
   4-methyl-hexanoyl-ACP + H+ + Malonyl-[acyl-carrier protein] → 6-methyl-3-oxo-octanoyl-ACP + acyl carrier protein + CO2  (cytosol)
   Genes: (ECPA25_RS19250 or ECPA25_RS20025) and ECPA25_RS19270

32. 6-methyl-3-oxo-octanoyl-ACPNADP+ oxidoreductase, EC 1.1.1.100
   6-methyl-3-oxo-octanoyl-ACP + H+ + NADPH ⇌ 6-methyl-3-hydroxy-octanoyl-ACP + NADP+  (cytosol)
   Genes: ECPA25_RS19260 or ECPA25_RS20045

33. 6-methyl-3-hydroxy-octanoyl-ACP hydro-lyase, EC 4.2.1.59
   6-methyl-3-hydroxy-octanoyl-ACP → 6-methyl-trans-oct-2-enoyl-ACP + H2O  (cytosol)

34. 6-methyl-trans-oct-2-enoyl-ACPNAD+ oxidoreductase (A-specific), EC 1.3.1.9
   6-methyl-trans-oct-2-enoyl-ACP + H+ + NADH → 6-methyl-octanoyl-ACP + NAD+  (cytosol)
   Genes: ECPA25_RS17320

35. 6-methyl-octanoyl-ACPmalonyl-[acyl-carrier-protein] C-acyltransferase (decarboxylating), EC 2.3.1.41
   6-methyl-octanoyl-ACP + H+ + Malonyl-[acyl-carrier protein] → 8-methyl-3-oxo-decanoyl-ACP + acyl carrier protein + CO2  (cytosol)
   Genes: ECPA25_RS19270 and (ECPA25_RS20025 or ECPA25_RS19250)

36. 8-methyl-3-oxo-decanoyl-ACPNADP+ oxidoreductase, EC 1.1.1.100
   8-methyl-3-oxo-decanoyl-ACP + H+ + NADPH ⇌ 8-methyl-3-hydroxy-decanoyl-ACP + NADP+  (cytosol)
   Genes: ECPA25_RS20045 or ECPA25_RS19260

37. 8-methyl-3-hydroxy-decanoyl-ACP hydro-lyase, EC 4.2.1.59
   8-methyl-3-hydroxy-decanoyl-ACP → 8-methyl-trans-dec-2-enoyl-ACP + H2O  (cytosol)

38. 8-methyl-trans-dec-2-enoyl-ACPNAD+ oxidoreductase (A-specific), EC 1.3.1.9
   8-methyl-trans-dec-2-enoyl-ACP + H+ + NADH → 8-methyl-decanoyl-ACP + NAD+  (cytosol)
   Genes: ECPA25_RS17320

39. 8-methyl-decanoyl-ACPmalonyl-[acyl-carrier-protein] C-acyltransferase (decarboxylating), EC 2.3.1.41
   8-methyl-decanoyl-ACP + H+ + Malonyl-[acyl-carrier protein] → 10-methyl-3-oxo-dodecanoyl-ACP + acyl carrier protein + CO2  (cytosol)
   Genes: (ECPA25_RS20025 or ECPA25_RS19250) and ECPA25_RS19270

40. 10-methyl-3-oxo-dodecanoyl-ACPNADP+ oxidoreductase, EC 1.1.1.100
   10-methyl-3-oxo-dodecanoyl-ACP + H+ + NADPH ⇌ 10-methyl-3-hydroxy-dodecanoyl-ACP + NADP+  (cytosol)
   Genes: ECPA25_RS20045 or ECPA25_RS19260

41. 10-methyl-3-hydroxy-dodecanoyl-ACP hydro-lyase, EC 4.2.1.59
   10-methyl-3-hydroxy-dodecanoyl-ACP → 10-methyl-trans-dodec-2-enoyl-ACP + H2O  (cytosol)

42. 10-methyl-trans-dodec-2-enoyl-ACPNAD+ oxidoreductase (A-specific), EC 1.3.1.9
   10-methyl-trans-dodec-2-enoyl-ACP + H+ + NADH → 10-methyl-dodecanoyl-ACP + NAD+  (cytosol)
   Genes: ECPA25_RS17320

43. 10-methyl-dodecanoyl-ACPmalonyl-[acyl-carrier-protein] C-acyltransferase (decarboxylating), EC 2.3.1.41
   10-methyl-dodecanoyl-ACP + H+ + Malonyl-[acyl-carrier protein] → 12-methyl-3-oxo-tetra-decanoyl-ACP + acyl carrier protein + CO2  (cytosol)
   Genes: ECPA25_RS19270 and (ECPA25_RS20025 or ECPA25_RS19250)

44. 12-methyl-3-oxo-tetra-decanoyl-ACPNADP+ oxidoreductase, EC 1.1.1.100
   12-methyl-3-oxo-tetra-decanoyl-ACP + H+ + NADPH ⇌ 12-methyl-3-hydroxy-tetra-decanoyl-ACP + NADP+  (cytosol)
   Genes: ECPA25_RS19260 or ECPA25_RS20045

45. 12-methyl-3-hydroxy-tetra-decanoyl-ACP hydro-lyase, EC 4.2.1.59
   12-methyl-3-hydroxy-tetra-decanoyl-ACP → 12-methyl-trans-tetra-dec-2-enoyl-ACP + H2O  (cytosol)

46. 12-methyl-trans-tetra-dec-2-enoyl-ACPNAD+ oxidoreductase (A-specific), EC 1.3.1.9
   12-methyl-trans-tetra-dec-2-enoyl-ACP + H+ + NADH → 12-methyl-tetra-decanoyl-ACP + NAD+  (cytosol)
   Genes: ECPA25_RS17320

47. 12-methyl-tetra-decanoyl-ACPmalonyl-[acyl-carrier-protein] C-acyltransferase (decarboxylating), EC 2.3.1.41
   12-methyl-tetra-decanoyl-ACP + H+ + Malonyl-[acyl-carrier protein] → 14-methyl-3-oxo-hexa-decanoyl-ACP + acyl carrier protein + CO2  (cytosol)
   Genes: (ECPA25_RS20025 or ECPA25_RS19250) and ECPA25_RS19270

48. 14-methyl-3-oxo-hexa-decanoyl-ACPNADP+ oxidoreductase, EC 1.1.1.100
   14-methyl-3-oxo-hexa-decanoyl-ACP + H+ + NADPH ⇌ 14-methyl-3-hydroxy-hexa-decanoyl-ACP + NADP+  (cytosol)
   Genes: ECPA25_RS20045 or ECPA25_RS19260

49. 14-methyl-3-hydroxy-hexa-decanoyl-ACP hydro-lyase, EC 4.2.1.59
   14-methyl-3-hydroxy-hexa-decanoyl-ACP → 14-methyl-trans-hexa-dec-2-enoyl-ACP + H2O  (cytosol)

50. 14-methyl-trans-hexa-dec-2-enoyl-ACPNAD+ oxidoreductase (A-specific), EC 1.3.1.9
   14-methyl-trans-hexa-dec-2-enoyl-ACP + H+ + NADH → 14-methyl-hexa-decanoyl-ACP + NAD+  (cytosol)
   Genes: ECPA25_RS17320

51. 10-methyl-trans-undec-2-enoyl-ACPNAD+ oxidoreductase (A-specific), EC 1.3.1.9
   10-methyl-trans-undec-2-enoyl-ACP + H+ + NADH → 10-methyl-undecanoyl-ACP + NAD+  (cytosol)
   Genes: ECPA25_RS17320

52. 10-methyl-undecanoyl-ACPmalonyl-[acyl-carrier-protein] C-acyltransferase (decarboxylating), EC 2.3.1.41
   10-methyl-undecanoyl-ACP + H+ + Malonyl-[acyl-carrier protein] → 12-methyl-3-oxo-tridecanoyl-ACP + acyl carrier protein + CO2  (cytosol)
   Genes: ECPA25_RS19270 and (ECPA25_RS20025 or ECPA25_RS19250)

53. 12-methyl-3-oxo-tridecanoyl-ACPNADP+ oxidoreductase, EC 1.1.1.100
   12-methyl-3-oxo-tridecanoyl-ACP + H+ + NADPH ⇌ 12-methyl-3-hydroxy-tridecanoyl-ACP + NADP+  (cytosol)
   Genes: ECPA25_RS20045 or ECPA25_RS19260

54. 12-methyl-trans-tridec-2-enoyl-ACPNAD+ oxidoreductase (A-specific), EC 1.3.1.9
   12-methyl-trans-tridec-2-enoyl-ACP + H+ + NADH → 12-methyl-tridecanoyl-ACP + NAD+  (cytosol)
   Genes: ECPA25_RS17320

55. 12-methyl-tridecanoyl-ACPmalonyl-[acyl-carrier-protein] C-acyltransferase (decarboxylating), EC 2.3.1.41
   12-methyl-tridecanoyl-ACP + H+ + Malonyl-[acyl-carrier protein] → 14-methyl-3-oxo-pentadecanoyl-ACP + acyl carrier protein + CO2  (cytosol)
   Genes: ECPA25_RS19270 and (ECPA25_RS19250 or ECPA25_RS20025)

56. 14-methyl-3-oxo-pentadecanoyl-ACPNADP+ oxidoreductase, EC 1.1.1.100
   14-methyl-3-oxo-pentadecanoyl-ACP + H+ + NADPH ⇌ 14-methyl-3-hydroxy-pentadecanoyl-ACP + NADP+  (cytosol)
   Genes: ECPA25_RS19260 or ECPA25_RS20045

57. 14-methyl-trans-pentadec-2-enoyl-ACPNAD+ oxidoreductase (A-specific), EC 1.3.1.9
   14-methyl-trans-pentadec-2-enoyl-ACP + H+ + NADH → 14-methyl-pentadecanoyl-ACP + NAD+  (cytosol)
   Genes: ECPA25_RS17320

58. 4-methyl-trans-pent-2-enoyl-ACPNAD+ oxidoreductase (A-specific), EC 1.3.1.9
   4-methyl-trans-pent-2-enoyl-ACP + H+ + NADH → 4-methyl-pentanoyl-ACP + NAD+  (cytosol)
   Genes: ECPA25_RS17320

59. 4-methyl-pentanoyl-ACPmalonyl-[acyl-carrier-protein] C-acyltransferase (decarboxylating), EC 2.3.1.41
   4-methyl-pentanoyl-ACP + H+ + Malonyl-[acyl-carrier protein] → 6-methyl-3-oxo-heptanoyl-ACP + acyl carrier protein + CO2  (cytosol)
   Genes: (ECPA25_RS19250 or ECPA25_RS20025) and ECPA25_RS19270

60. 6-methyl-3-oxo-heptanoyl-ACPNADP+ oxidoreductase, EC 1.1.1.100
   6-methyl-3-oxo-heptanoyl-ACP + H+ + NADPH ⇌ 6-methyl-3-hydroxy-heptanoyl-ACP + NADP+  (cytosol)
   Genes: ECPA25_RS19260 or ECPA25_RS20045

61. 6-methyl-trans-hept-2-enoyl-ACPNAD+ oxidoreductase (A-specific), EC 1.3.1.9
   6-methyl-trans-hept-2-enoyl-ACP + H+ + NADH → 6-methyl-heptanoyl-ACP + NAD+  (cytosol)
   Genes: ECPA25_RS17320

62. 6-methyl-heptanoyl-ACPmalonyl-[acyl-carrier-protein] C-acyltransferase (decarboxylating), EC 2.3.1.41
   6-methyl-heptanoyl-ACP + H+ + Malonyl-[acyl-carrier protein] → 8-methyl-3-oxo-nonanoyl-ACP + acyl carrier protein + CO2  (cytosol)
   Genes: ECPA25_RS19270 and (ECPA25_RS19250 or ECPA25_RS20025)

63. 8-methyl-3-oxo-nonanoyl-ACPNADP+ oxidoreductase, EC 1.1.1.100
   8-methyl-3-oxo-nonanoyl-ACP + H+ + NADPH ⇌ 8-methyl-3-hydroxy-nonanoyl-ACP + NADP+  (cytosol)
   Genes: ECPA25_RS20045 or ECPA25_RS19260

64. 8-methyl-trans-non-2-enoyl-ACPNAD+ oxidoreductase (A-specific), EC 1.3.1.9
   8-methyl-trans-non-2-enoyl-ACP + H+ + NADH → 8-methyl-nonanoyl-ACP + NAD+  (cytosol)
   Genes: ECPA25_RS17320

65. 8-methyl-nonanoyl-ACPmalonyl-[acyl-carrier-protein] C-acyltransferase (decarboxylating), EC 2.3.1.41
   8-methyl-nonanoyl-ACP + H+ + Malonyl-[acyl-carrier protein] → 10-methyl-3-oxo-undecanoyl-ACP + acyl carrier protein + CO2  (cytosol)
   Genes: (ECPA25_RS20025 or ECPA25_RS19250) and ECPA25_RS19270

66. 10-methyl-3-oxo-undecanoyl-ACPNADP+ oxidoreductase, EC 1.1.1.100
   10-methyl-3-oxo-undecanoyl-ACP + H+ + NADPH ⇌ 10-methyl-3-hydroxy-undecanoyl-ACP + NADP+  (cytosol)
   Genes: ECPA25_RS19260 or ECPA25_RS20045

67. 3-hydroxyacyl-CoA dehydratase (3-hydroxyisobutyryl-CoA), EC 4.2.1.17
   2-Methylprop-2-enoyl-CoA + H2O → (S)-3-Hydroxyisobutyryl-CoA  (cytosol)
   Genes: ECPA25_RS11560 or ECPA25_RS03740

68. 2-Methylprop-2-enoyl-CoA (2-Methylbut-2-enoyl-CoA), EC 4.2.1.17
   2-methylcrotonoyl-CoA(4-) + H2O ⇌ (2S,3S)-3-hydroxy-2-methylbutanoyl-CoA(4-)  (cytosol)
   Genes: ECPA25_RS03740 or ECPA25_RS11560

69. 3-hydroxyacyl-CoA dehydrogenase (2-Methylacetoacetyl-CoA), EC 1.1.1.35
   (2S,3S)-3-hydroxy-2-methylbutanoyl-CoA(4-) + NAD+ ⇌ 2-methylacetoacetyl-CoA(4-) + H+ + NADH  (cytosol)
   Genes: (ECPA25_RS03740 or ECPA25_RS11560) and unknown gene

70. Fatty-Acid- Coenzyme A Ligase (Tetradecanoate), EC 6.2.1.3
   ATP + CoA + tetradecanoate (n-C14:0) → AMP + Diphosphate + Tetradecanoyl-CoA (n-C14:0CoA)  (cytosol)
   Genes: ECPA25_RS14950

71. C160 Fatty Acid Activation, EC 6.2.1.3
   ATP + CoA + Hexadecanoate (n-C16:0) → AMP + Palmitoyl-CoA (n-C16:0CoA) + Diphosphate  (cytosol)
   Genes: ECPA25_RS14950

72. Fatty-Acid- Coenzyme A Ligase (Hexadecenoate)
   ATP + CoA + Hexadecenoate (n-C16:1) ⇌ AMP + Hexadecenoyl-CoA (n-C16:1CoA) + Diphosphate  (cytosol)
   Genes: ECPA25_RS14950

73. C180 Fatty Acid Activation, EC 6.2.1.3
   ATP + CoA + octadecanoate (n-C18:0) → AMP + Diphosphate + Stearoyl-CoA (n-C18:0CoA)  (cytosol)
   Genes: ECPA25_RS14950

74. C181 Fatty Acid Activation, EC 6.2.1.3
   ATP + CoA + octadecenoate (n-C18:1) → AMP + Octadecenoyl-CoA (n-C18:1CoA) + Diphosphate  (cytosol)
   Genes: ECPA25_RS14950

75. fatty-acid--CoA ligase (ANTEISO15), EC 6.2.1.3
   ATP + CoA + Fatty acid (Anteiso-C15:0) ⇌ fa4coa,Anteiso-C15:0 CoA Anteisopentadecanoyl-CoA + AMP + Diphosphate  (cytosol)
   Genes: ECPA25_RS14950

76. fatty-acid--CoA ligase (ANTEISO17), EC 6.2.1.3
   ATP + CoA + Fatty acid (Anteiso-C17:0) ⇌ fa12coa,Anteiso-C17:0 CoA Anteisoheptadecanoyl-CoA + AMP + Diphosphate  (cytosol)
   Genes: ECPA25_RS14950

77. fatty-acid--CoA ligase (ISO14), EC 6.2.1.3
   ATP + CoA + Fatty acid (Iso-C14:0) ⇌ AMP + fa1coa,Iso-C14:0 CoA Isotetradecanoyl-CoA + Diphosphate  (cytosol)
   Genes: ECPA25_RS14950

78. fatty-acid--CoA ligase (ISO15), EC 6.2.1.3
   ATP + CoA + Fatty acid (Iso-C15:0) ⇌ AMP + fa3coa,Iso-C15:0 CoA Isopentadecanoyl-CoA + Diphosphate  (cytosol)
   Genes: ECPA25_RS14950

79. fatty-acid--CoA ligase (ISO16), EC 6.2.1.3
   ATP + CoA + Fatty acid (iso-C16:0) ⇌ AMP + fa6coa,Iso-C16:0 CoA Isohexadecanoyl-CoA + Diphosphate  (cytosol)
   Genes: ECPA25_RS14950

80. fatty-acid--CoA ligase (ISO17), EC 6.2.1.3
   ATP + CoA + Fatty acid (Iso-C17:0) ⇌ AMP + fa11coa, Iso-C17:0 CoA Isoheptadecanoyl-CoA + Diphosphate  (cytosol)
   Genes: ECPA25_RS14950

81. 3-hydroxyacyl-CoA dehydrogenase (acetoacetyl-CoA), EC 1.1.1.35
   Acetoacetyl-CoA + H+ + NADH ⇌ (S)-3-hydroxybutanoyl-CoA(4-) + NAD+  (cytosol)
   Genes: unknown gene and (ECPA25_RS03740 or ECPA25_RS11560)

82. 3-hydroxyacyl-CoA dehydratase (3-hydroxybutanoyl-CoA), EC 4.2.1.17
   (S)-3-hydroxybutanoyl-CoA(4-) ⇌ crotonoyl-CoA(4-) + H2O  (cytosol)
   Genes: ECPA25_RS11560 or ECPA25_RS03740

83. 3-hydroxyacyl-CoA dehydrogenase (3-oxohexanoyl-CoA), EC 1.1.1.35
   3-Oxohexanoyl-CoA + H+ + NADH ⇌ (S)-3-Hydroxyhexanoyl-CoA + NAD+  (cytosol)
   Genes: unknown gene and (ECPA25_RS03740 or ECPA25_RS11560)

84. 3-hydroxyacyl-CoA dehydrogenase (3-oxooctanoyl-CoA), EC 1.1.1.35
   3-Oxooctanoyl-CoA + H+ + NADH ⇌ (S)-3-Hydroxyoctanoyl-CoA + NAD+  (cytosol)
   Genes: unknown gene and (ECPA25_RS03740 or ECPA25_RS11560)

85. 3-hydroxyacyl-CoA dehydratase (3-hydroxyoctanoyl-CoA), EC 4.2.1.17
   (S)-3-Hydroxyoctanoyl-CoA ⇌ H2O + trans-Oct-2-enoyl-CoA  (cytosol)
   Genes: ECPA25_RS11560 or ECPA25_RS03740

86. 3-hydroxyacyl-CoA dehydrogenase (3-oxodecanoyl-CoA), EC 1.1.1.35
   3-Oxodecanoyl-CoA + H+ + NADH ⇌ (S)-3-Hydroxydecanoyl-CoA + NAD+  (cytosol)
   Genes: (ECPA25_RS11560 or ECPA25_RS03740) and unknown gene

87. 3-hydroxyacyl-CoA dehydratase (3-hydroxydecanoyl-CoA), EC 4.2.1.17
   (S)-3-Hydroxydecanoyl-CoA ⇌ trans-Dec-2-enoyl-CoA + H2O  (cytosol)
   Genes: ECPA25_RS03740 or ECPA25_RS11560

88. 3-hydroxyacyl-CoA dehydrogenase (3-oxododecanoyl-CoA), EC 1.1.1.35
   3-Oxododecanoyl-CoA + H+ + NADH ⇌ (S)-3-Hydroxydodecanoyl-CoA + NAD+  (cytosol)
   Genes: unknown gene and (ECPA25_RS11560 or ECPA25_RS03740)

89. 3-hydroxyacyl-CoA dehydratase (3-hydroxydodecanoyl-CoA), EC 4.2.1.17
   (S)-3-Hydroxydodecanoyl-CoA ⇌ trans-Dodec-2-enoyl-CoA + H2O  (cytosol)
   Genes: ECPA25_RS03740 or ECPA25_RS11560

90. 3-hydroxyacyl-CoA dehydrogenase (3-oxotetradecanoyl-CoA), EC 1.1.1.35
   3-Oxotetradecanoyl-CoA + H+ + NADH ⇌ (S)-3-Hydroxytetradecanoyl-CoA + NAD+  (cytosol)
   Genes: (ECPA25_RS03740 or ECPA25_RS11560) and unknown gene

91. 3-hydroxyacyl-CoA dehydratase (3-hydroxytetradecanoyl-CoA), EC 4.2.1.17
   (S)-3-Hydroxytetradecanoyl-CoA ⇌ H2O + trans-Tetradec-2-enoyl-CoA  (cytosol)
   Genes: ECPA25_RS11560 or ECPA25_RS03740

92. 3-hydroxyacyl-CoA dehydrogenase (3-oxohexadecanoyl-CoA), EC 1.1.1.35
   3-oxopalmitoyl-CoA(4-) + H+ + NADH ⇌ (S)-3-Hydroxyhexadecanoyl-CoA + NAD+  (cytosol)
   Genes: unknown gene and (ECPA25_RS03740 or ECPA25_RS11560)

93. 3-hydroxyacyl-CoA dehydratase (3-hydroxyhexadecanoyl-CoA), EC 4.2.1.17
   (S)-3-Hydroxyhexadecanoyl-CoA ⇌ H2O + trans-Hexadec-2-enoyl-CoA  (cytosol)
   Genes: ECPA25_RS03740 or ECPA25_RS11560

94. 3-hydroxyadipyl-CoA dehydrogenase (NADH), EC 1.1.1.35
   (3S)-3-Hydroxyadipyl-CoA + NAD+ → H+ + NADH + 3-Oxoadipyl-CoA  (cytosol)
   Genes: unknown gene and (ECPA25_RS03740 or ECPA25_RS11560)

95. beta-ketoacyl-ACP synthase, EC 2.3.1.41
   Acetyl-ACP + H+ + Malonyl-[acyl-carrier protein] → acyl carrier protein + Acetoacetyl-ACP + CO2  (cytosol)
   Genes: (ECPA25_RS19270 and (ECPA25_RS19250 or ECPA25_RS20025)) or ECPA25_RS11640

96. 3-oxoacyl-[acyl-carrier-protein] reductase (n-C4:0), EC 1.1.1.100
   Acetoacetyl-ACP + H+ + NADPH ⇌ (3R)-3-Hydroxyacyl-[acyl-carrier protein] + NADP+  (cytosol)
   Genes: ECPA25_RS19260 or ECPA25_RS20045

97. 3-hydroxyacyl-[acyl-carrier-protein] dehydratase (n-C4:0), EC 4.2.1.59
   (3R)-3-Hydroxyacyl-[acyl-carrier protein] → But-2-enoyl-[acyl-carrier protein] + H2O  (cytosol)

98. enoyl-[acyl-carrier-protein] reductase (NADH) (n-C4:0), EC 1.3.1.9
   But-2-enoyl-[acyl-carrier protein] + H+ + NADH → Butyryl-ACP (n-C4:0ACP) + NAD+  (cytosol)
   Genes: ECPA25_RS17320

99. 3-oxoacyl-[acyl-carrier-protein] synthase (n-C6:0), EC 2.3.1.41
   Butyryl-ACP (n-C4:0ACP) + H+ + Malonyl-[acyl-carrier protein] → 3-Oxohexanoyl-[acyl-carrier protein] + acyl carrier protein + CO2  (cytosol)
   Genes: ((ECPA25_RS20025 or ECPA25_RS19250) and ECPA25_RS19270) or ECPA25_RS11640

100. 3-oxoacyl-[acyl-carrier-protein] reductase (n-C6:0), EC 1.1.1.100
   3-Oxohexanoyl-[acyl-carrier protein] + H+ + NADPH ⇌ (R)-3-Hydroxyhexanoyl-[acyl-carrier protein] + NADP+  (cytosol)
   Genes: ECPA25_RS20045 or ECPA25_RS19260

101. 3-hydroxyacyl-[acyl-carrier-protein] dehydratase (n-C6:0), EC 4.2.1.59
   (R)-3-Hydroxyhexanoyl-[acyl-carrier protein] → H2O + trans-Hex-2-enoyl-[acyl-carrier protein]  (cytosol)

102. enoyl-[acyl-carrier-protein] reductase (NADH) (n-C6:0), EC 1.3.1.9
   H+ + NADH + trans-Hex-2-enoyl-[acyl-carrier protein] → Hexanoyl-ACP (n-C6:0ACP) + NAD+  (cytosol)
   Genes: ECPA25_RS17320

103. 3-oxoacyl-[acyl-carrier-protein] synthase (n-C8:0), EC 2.3.1.41
   H+ + Hexanoyl-ACP (n-C6:0ACP) + Malonyl-[acyl-carrier protein] → 3-Oxooctanoyl-[acyl-carrier protein] + acyl carrier protein + CO2  (cytosol)
   Genes: ((ECPA25_RS19250 or ECPA25_RS20025) and ECPA25_RS19270) or ECPA25_RS11640

104. 3-oxoacyl-[acyl-carrier-protein] reductase (n-C8:0), EC 1.1.1.100
   3-Oxooctanoyl-[acyl-carrier protein] + H+ + NADPH ⇌ (R)-3-Hydroxyoctanoyl-[acyl-carrier protein] + NADP+  (cytosol)
   Genes: ECPA25_RS20045 or ECPA25_RS19260

105. 3-hydroxyacyl-[acyl-carrier-protein] dehydratase (n-C8:0), EC 4.2.1.59
   (R)-3-Hydroxyoctanoyl-[acyl-carrier protein] → H2O + trans-Oct-2-enoyl-[acyl-carrier protein]  (cytosol)

106. enoyl-[acyl-carrier-protein] reductase (NADH) (n-C8:0), EC 1.3.1.9
   H+ + NADH + trans-Oct-2-enoyl-[acyl-carrier protein] → NAD+ + Octanoyl-ACP (n-C8:0ACP)  (cytosol)
   Genes: ECPA25_RS17320

107. 3-oxoacyl-[acyl-carrier-protein] synthase (n-C10:0), EC 2.3.1.41
   H+ + Malonyl-[acyl-carrier protein] + Octanoyl-ACP (n-C8:0ACP) → 3-Oxodecanoyl-[acyl-carrier protein] + acyl carrier protein + CO2  (cytosol)
   Genes: ((ECPA25_RS20025 or ECPA25_RS19250) and ECPA25_RS19270) or ECPA25_RS11640

108. 3-oxoacyl-[acyl-carrier-protein] reductase (n-C10:0), EC 1.1.1.100
   3-Oxodecanoyl-[acyl-carrier protein] + H+ + NADPH ⇌ (R)-3-Hydroxydecanoyl-[acyl-carrier protein] + NADP+  (cytosol)
   Genes: ECPA25_RS20045 or ECPA25_RS19260

109. 3-hydroxyacyl-[acyl-carrier-protein] dehydratase (n-C10:0), EC 4.2.1.59
   (R)-3-Hydroxydecanoyl-[acyl-carrier protein] → H2O + trans-Dec-2-enoyl-[acyl-carrier protein]  (cytosol)

110. enoyl-[acyl-carrier-protein] reductase (NADH) (n-C10:0), EC 1.3.1.9
   H+ + NADH + trans-Dec-2-enoyl-[acyl-carrier protein] → Decanoyl-ACP (n-C10:0ACP) + NAD+  (cytosol)
   Genes: ECPA25_RS17320

111. 3-oxoacyl-[acyl-carrier-protein] synthase (n-C12:0), EC 2.3.1.41
   Decanoyl-ACP (n-C10:0ACP) + H+ + Malonyl-[acyl-carrier protein] → 3-Oxododecanoyl-[acyl-carrier protein] + acyl carrier protein + CO2  (cytosol)
   Genes: ((ECPA25_RS19250 or ECPA25_RS20025) and ECPA25_RS19270) or ECPA25_RS11640

112. 3-oxoacyl-[acyl-carrier-protein] reductase (n-C12:0), EC 1.1.1.100
   3-Oxododecanoyl-[acyl-carrier protein] + H+ + NADPH ⇌ (R)-3-Hydroxydodecanoyl-[acyl-carrier protein] + NADP+  (cytosol)
   Genes: ECPA25_RS20045 or ECPA25_RS19260

113. 3-hydroxyacyl-[acyl-carrier-protein] dehydratase (n-C12:0), EC 4.2.1.59
   (R)-3-Hydroxydodecanoyl-[acyl-carrier protein] → H2O + trans-Dodec-2-enoyl-[acyl-carrier protein]  (cytosol)

114. enoyl-[acyl-carrier-protein] reductase (NADH) (n-C12:0), EC 1.3.1.9
   H+ + NADH + trans-Dodec-2-enoyl-[acyl-carrier protein] → Dodecanoyl-ACP (n-C12:0ACP) + NAD+  (cytosol)
   Genes: ECPA25_RS17320

115. 3-oxoacyl-[acyl-carrier-protein] synthase (n-C14:0), EC 2.3.1.41
   Dodecanoyl-ACP (n-C12:0ACP) + H+ + Malonyl-[acyl-carrier protein] → 3-Oxotetradecanoyl-[acyl-carrier protein] + acyl carrier protein + CO2  (cytosol)
   Genes: ((ECPA25_RS20025 or ECPA25_RS19250) and ECPA25_RS19270) or ECPA25_RS11640

116. 3-oxoacyl-[acyl-carrier-protein] reductase (n-C14:0), EC 1.1.1.100
   3-Oxotetradecanoyl-[acyl-carrier protein] + H+ + NADPH ⇌ (R)-3-Hydroxytetradecanoyl-[acyl-carrier protein] + NADP+  (cytosol)
   Genes: ECPA25_RS19260 or ECPA25_RS20045

117. 3-hydroxyacyl-[acyl-carrier-protein] dehydratase (n-C14:0), EC 4.2.1.59
   (R)-3-Hydroxytetradecanoyl-[acyl-carrier protein] → H2O + trans-Tetradec-2-enoyl-[acyl-carrier protein]  (cytosol)

118. enoyl-[acyl-carrier-protein] reductase (NADH) (n-C14:0), EC 1.3.1.9
   H+ + NADH + trans-Tetradec-2-enoyl-[acyl-carrier protein] → Myristoyl-ACP (n-C14:0ACP) + NAD+  (cytosol)
   Genes: ECPA25_RS17320

119. 3-oxoacyl-[acyl-carrier-protein] synthase (n-C16:0), EC 2.3.1.41
   H+ + Malonyl-[acyl-carrier protein] + Myristoyl-ACP (n-C14:0ACP) → 3-Oxohexadecanoyl-[acyl-carrier protein] + acyl carrier protein + CO2  (cytosol)
   Genes: ((ECPA25_RS20025 or ECPA25_RS19250) and ECPA25_RS19270) or ECPA25_RS11640

120. 3-oxoacyl-[acyl-carrier-protein] reductase (n-C16:0), EC 1.1.1.100
   3-Oxohexadecanoyl-[acyl-carrier protein] + H+ + NADPH ⇌ R-3-hydroxypalmitoyl-[acyl-carrier protein] + NADP+  (cytosol)
   Genes: ECPA25_RS19260 or ECPA25_RS20045

121. 3-hydroxyacyl-[acyl-carrier-protein] dehydratase (n-C16:0), EC 4.2.1.59
   R-3-hydroxypalmitoyl-[acyl-carrier protein] → H2O + trans-Hexadec-2-enoyl-[acyl-carrier protein]  (cytosol)

122. enoyl-[acyl-carrier-protein] reductase (NADH) (n-C16:0), EC 1.3.1.9
   H+ + NADH + trans-Hexadec-2-enoyl-[acyl-carrier protein] → NAD+ + Palmitoyl-ACP (n-C16:0ACP)  (cytosol)
   Genes: ECPA25_RS17320

123. 3-oxoacyl-[acyl-carrier-protein] synthase (n-C18:0), EC 2.3.1.41
   H+ + Malonyl-[acyl-carrier protein] + Palmitoyl-ACP (n-C16:0ACP) → 3-Oxooctadecanoyl-[acyl-carrier protein] + acyl carrier protein + CO2  (cytosol)
   Genes: (ECPA25_RS20025 or ECPA25_RS19250) and ECPA25_RS19270

124. 3-oxoacyl-[acyl-carrier-protein] reductase (n-C18:0), EC 1.1.1.100
   3-Oxooctadecanoyl-[acyl-carrier protein] + H+ + NADPH ⇌ (R)-3-Hydroxyoctadecanoyl-[acyl-carrier protein] + NADP+  (cytosol)
   Genes: ECPA25_RS20045 or ECPA25_RS19260

125. 3-hydroxyacyl-[acyl-carrier-protein] dehydratase (n-C18:0), EC 4.2.1.59
   (R)-3-Hydroxyoctadecanoyl-[acyl-carrier protein] → H2O + trans-octadec-2-enoyl-[acyl-carrier protein]  (cytosol)

126. enoyl-[acyl-carrier-protein] reductase (NADH) (n-C18:0), EC 1.3.1.9
   H+ + NADH + trans-octadec-2-enoyl-[acyl-carrier protein] → NAD+ + Octadecanoyl-ACP (n-C18:0ACP)  (cytosol)
   Genes: ECPA25_RS17320

Subsystem: Fatty acid synthesis